One subsystem of GCA_000742135.1 (dienerlab/2026_strain_course), a genome-scale metabolic model of an organism or community that the file does not name: 6 reactions and 8 genes.

reaction | equation | compartment | EC | gene rule | PMID
galactarate hydro-lyase (5-dehydro-4-deoxy-D-glucarate-forming) | D-Mucic acid → H2O + 5-Dehydro-4-deoxy-D-glucarate | cytosol | 4.2.1.42 | KN046818_1_3017 or KN046818_1_3039 | -
5-Dehydro-4-deoxy-D-glucarate tartronate-semialdehyde-lyase | 5-Dehydro-4-deoxy-D-glucarate ⇌ Pyruvate + Tartronate semialdehyde | cytosol | 4.1.2.20 | KN046818_1_3019 or KN046818_1_385 or KN046818_1_3949 | -
rxn02346 | Pyruvate + Tartronate semialdehyde ⇌ 2-Dehydro-3-deoxy-D-glucarate | cytosol | 4.1.2.20 | KN046818_1_3019 or KN046818_1_385 or KN046818_1_3949 | -
(R)-Glycerate:NAD+ oxidoreductase | H+ + Tartronate semialdehyde + NADH → NAD + Glycerate | cytosol | 1.1.1.60 | KN046818_1_3020 | -
ATP:(R)-glycerate 2-phosphotransferase | ATP + Glycerate → H+ + ADP + 2-Phospho-D-glycerate | cytosol | 2.7.1.165 | KN046818_1_3021 or KN046818_1_3449 | -
(R)-Glycerate:NADP+ oxidoreductase | H+ + Tartronate semialdehyde + NADPH → NADP + Glycerate | cytosol | 1.1.1.60 | KN046818_1_3020 | -

Subsystem: D-galactarate degradation I